Model Exported from COBRA Toolbox (hongzhonglu/yeast_GEM_multi_omics_analysis): Pyrimidine metabolism
Organism: Saccharomyces cerevisiae S288C
52 reactions and 27 genes.

- 2 ATP + bicarbonate + H2O + L-glutamine -> 2 ADP + carbamoyl phosphate + 2 H+ + L-glutamate + phosphate in the cytoplasm. carbamoyl-phosphate synthase (glutamine-hydrolysing), encoded by URA2 [YJL130C] and CPA2 [YJR109C] and CPA1 [YOR303W].
- carbamoyl phosphate + L-aspartate -> H+ + N-carbamoyl-L-aspartate + phosphate in the cytoplasm. aspartate carbamoyltransferase, encoded by URA2 [YJL130C].
- (S)-dihydroorotate + H2O <-> H+ + N-carbamoyl-L-aspartate in the cytoplasm. dihydroorotase, encoded by URA4 [YLR420W].
- dCMP + H+ + H2O <-> ammonium + dUMP in the cytoplasm. dCMP deaminase, encoded by DCD1 [YHR144C].
- 5,10-methylenetetrahydrofolate + dUMP -> dihydrofolic acid + dTMP in the cytoplasm. thymidylate synthase, encoded by CDC21 [YOR074C].
- dTMP + H2O -> phosphate + thymidine in the cytoplasm. 5'-nucleotidase (dTMP), encoded by YGK1 [YGL101W] or YBR242W.
- ATP + thymidine -> ADP + dTMP + H+ in the cytoplasm. thymidine kinase (ATP:thymidine), no gene assigned.
- ATP + dUMP -> ADP + dUDP in the cytoplasm. uridylate kinase (dUMP), encoded by URA6 [YKL024C].
- ATP + dUDP <-> ADP + dUTP in the cytoplasm. nucleoside diphosphate kinase, encoded by YNK1 [YKL067W].
- dUMP + H2O -> 2'-deoxyuridine + phosphate in the cytoplasm. 5'-nucleotidase (dUMP), no gene assigned.
- 2'-deoxyuridine + ATP -> ADP + dUMP + H+ in the cytoplasm. deoxyuridine kinase (ATP:deoxyuridine), no gene assigned.
- (S)-dihydroorotate + fumarate -> orotate + succinate in the cytoplasm. dihydoorotic acid dehydrogenase, encoded by URA1 [YKL216W].
- diphosphate + orotidine 5'-(dihydrogen phosphate) <-> orotate + PRPP in the cytoplasm. orotate phosphoribosyltransferase, encoded by URA5 [YML106W] or URA10 [YMR271C].
- H2O + UDP -> H+ + phosphate + UMP in the cytoplasm. nucleoside diphosphatase, encoded by YND1 [YER005W].
- ATP + UMP -> ADP + UDP in the cytoplasm. UMP kinase, encoded by URA6 [YKL024C].
- ATP + dTDP -> ADP + dTTP in the cytoplasm. nucleoside diphosphate kinase, encoded by YNK1 [YKL067W].
- ATP + UDP -> ADP + UTP in the cytoplasm. nucleoside-diphosphate kinase (ATP:UDP), encoded by YNK1 [YKL067W].
- ammonium + ATP + UTP -> ADP + CTP + 2 H+ + phosphate in the cytoplasm. CTP synthase (NH3), encoded by URA7 [YBL039C] or URA8 [YJR103W].
- CTP + H2O -> CDP + H+ + phosphate in the cytoplasm. nucleoside triphosphatase, encoded by YND1 [YER005W].
- CDP + H2O -> CMP + H+ + phosphate in the cytoplasm. nucleoside diphosphatase, encoded by YND1 [YER005W].
- ATP + CDP -> ADP + CTP in the cytoplasm. nucleoside diphosphate kinase, encoded by YNK1 [YKL067W].
- CTP + H+ + TRX1 -> dCTP + H2O + TRX1 disulphide in the cytoplasm. ribonucleoside-triphosphate reductase (CTP), encoded by TRX2 [YGR209C]. alternative MetaNetX ID MNXR137378 (PR #220) | model.S(601,742) curated (PR #222)
- CDP + H+ + TRX1 -> dCDP + H2O + TRX1 disulphide in the cytoplasm. ribonucleotide reductase, encoded by RNR1 [YER070W] or RNR4 [YGR180C] or RNR3 [YIL066C] or RNR2 [YJL026W]. alternative MetaNetX ID MNXR137339 (PR #220) | model.S(601,747) curated (PR #222)
- ATP + dCDP -> ADP + dCTP in the cytoplasm. nucleoside diphosphate kinase, encoded by YNK1 [YKL067W].
- ATP + dCMP <-> ADP + dCDP in the cytoplasm. cytidylate kinase (dCMP), encoded by URA6 [YKL024C].
- H2O + UTP -> H+ + phosphate + UDP in the cytoplasm. nucleoside triphosphatase, encoded by YND1 [YER005W].
- H+ + UTP + TRX1 -> dUTP + H2O + TRX1 disulphide in the cytoplasm. ribonucleoside-triphosphate reductase (UTP), encoded by TRX2 [YGR209C]. alternative MetaNetX ID MNXR137379 (PR #220) | model.S(601,744) curated (PR #222)
- H+ + orotidine 5'-(dihydrogen phosphate) -> CO2 + UMP in the cytoplasm. orotidine-5'-phosphate decarboxylase, encoded by URA3 [YEL021W].
- CDP + H+ + TRX1 -> dCDP + H2O + TRX1 disulphide in the cytoplasm. ribonucleotide reductase, encoded by RNR1 [YER070W] or RNR4 [YGR180C] or RNR3 [YIL066C] or RNR2 [YJL026W]. alternative MetaNetX ID MNXR137339 (PR #220) | model.S(607,748) curated (PR #222)
- ATP + UMP -> ADP + UDP in the cytoplasm. UMP kinase, encoded by URA6 [YKL024C].
- ATP + dUMP -> ADP + dUDP in the cytoplasm. uridylate kinase (dUMP), encoded by URA6 [YKL024C].
- dCMP + H2O -> deoxycytidine + phosphate in the cytoplasm. 5'-nucleotidase (dCMP), encoded by YGK1 [YGL101W] or YBR242W.
- CMP + H2O -> cytosine + ribose-5-phosphate in the cytoplasm. CMP nucleosidase, no gene assigned.
- cytosine + H+ + H2O -> ammonium + uracil in the cytoplasm. cytosine deaminase, encoded by FCY1 [YPR062W].
- ribose-5-phosphate + uracil <-> H2O + pseudouridine 5'-phosphate in the cytoplasm. yUMP synthetase, encoded by DEG1 [YFL001W] or PUS2 [YGL063W] or PUS4 [YNL292W] or PUS1 [YPL212C].
- phosphate + uridine <-> alpha-D-ribose 1-phosphate(2-) + uracil in the cytoplasm. pyrimidine-nucleoside phosphorylase (uracil), no gene assigned.
- ATP + CMP -> ADP + CDP in the cytoplasm. cytidylate kinase (CMP), encoded by URA6 [YKL024C].
- H2O + uridine 2'-phosphate -> phosphate + uridine in the cytoplasm. alkaline phosphatase, no gene assigned.
- H2O + 3'-UMP -> phosphate + uridine in the cytoplasm. Uridine 3'-monophosphate phosphohydrolase, no gene assigned.
- H2O + cytidine 2'-phosphate -> cytidine + phosphate in the cytoplasm. alkaline phosphatase, no gene assigned.
- H2O + thymidine 3'-monophosphate -> phosphate + thymidine in the cytoplasm. deoxynucleotide 3'-phosphatase, no gene assigned.
- H2O + thymidine 5'-monophosphate -> phosphate + thymidine in the cytoplasm. nucleotide-specific phosphatase (thymidine 5'-monophosphate), no gene assigned. added after the Biolog update (PR #149); thymidine 5'-monophosphate_P Source
- H+ + H2O + 5-methylcytosine -> ammonium + thymine in the cytoplasm. 5-methylcytosine deaminase, encoded by FCY1 [YPR062W]. New rxns from databases curation (PR #304)
- ATP + CDP -> ADP + CTP in the cytoplasm. nucleoside diphosphate kinase, encoded by YNK1 [YKL067W]. New rxns from databases curation (PR #304)
- ATP + dADP -> ADP + dATP in the cytoplasm. nucleoside diphosphate kinase, encoded by YNK1 [YKL067W]. New rxns from databases curation (PR #304)
- ATP + dCDP -> ADP + dCTP in the cytoplasm. nucleoside diphosphate kinase, encoded by YNK1 [YKL067W]. New rxns from databases curation (PR #304)
- ATP + dGDP -> ADP + dGTP in the cytoplasm. nucleoside diphosphate kinase, encoded by YNK1 [YKL067W]. New rxns from databases curation (PR #304)
- ATP + dTDP -> ADP + dTTP in the cytoplasm. nucleoside diphosphate kinase, encoded by YNK1 [YKL067W]. New rxns from databases curation (PR #304)
- ATP + GDP -> ADP + GTP in the cytoplasm. nucleoside diphosphate kinase, encoded by YNK1 [YKL067W]. New rxns from databases curation (PR #304)
- ATP + IDP -> ADP + ITP in the cytoplasm. nucleoside diphosphate kinase, encoded by YNK1 [YKL067W]. New rxns from databases curation (PR #304)
- ATP + dIDP <-> ADP + dITP in the cytoplasm. nucleoside diphosphate kinase, encoded by YNK1 [YKL067W]. New rxns from databases curation (PR #304)
- ATP + dUDP <-> ADP + dUTP in the cytoplasm. nucleoside diphosphate kinase, encoded by YNK1 [YKL067W]. New rxns from databases curation (PR #304)

Genes: URA2, CPA2, CPA1, URA7, URA8, FCY1, DCD1, URA4, URA1, YND1, YNK1, URA5, URA10, URA3, TRX2, RNR1, RNR4, RNR3, RNR2, CDC21, URA6, DEG1, PUS2, PUS4, PUS1, YGK1, YBR242W